One subsystem of filtered-Reactions.tbl (DriesClose/Validation-PaRMMoSaHN), a genome-scale metabolic model of an organism or community that the file does not name: 4 reactions and 2 genes.

reaction | equation | compartment | EC | gene rule | PMID
Amylomaltase (maltotriose) | Maltose + Amylotriose ⇌ D-Glucose + Maltotetraose | cytosol | 2.4.1.25, 2.4.1.3 | MAHDIM_08105 or MAHDIM_09455 | -
Amylomaltase (maltotetraose) | Maltose + Maltotetraose ⇌ D-Glucose + Maltopentaose | cytosol | 2.4.1.25, 2.4.1.3 | MAHDIM_08105 or MAHDIM_09455 | -
Amylomaltase (maltopentaose) | Maltose + Maltopentaose ⇌ D-Glucose + Maltohexaose | cytosol | 2.4.1.25, 2.4.1.3 | MAHDIM_08105 or MAHDIM_09455 | -
Amylomaltase (maltohexaose) | Maltose + Maltohexaose ⇌ D-Glucose + Maltoheptaose | cytosol | 2.4.1.25, 2.4.1.3 | MAHDIM_08105 or MAHDIM_09455 | -

Subsystem: starch degradation II